Nitrogen metabolism in Bacillus thuringiensis IBL 4222
Subsystem of AGORA2 Bacillus thuringiensis IBL 4222, a genome-scale metabolic model of Bacillus thuringiensis IBL 4222, version 2.01. It holds 5 reactions and 2 genes.

1. carbamate hydro-lyase, EC 4.2.1.104
   Cyanate + Water => Carbamate  (cytosol)
   Genes: BTHUR0014_RS23835

2. carbamate hydro-lyase, EC 4.2.1.104
   Carbamate + 2 proton <=> Carbon dioxide + Ammonium  (cytosol)
   Genes: BTHUR0014_RS23835

3. Cyanate C-N-lyase
   Cyanate + proton + Bicarbonate <=> Carbamate + Carbon dioxide  (cytosol)
   Genes: BTHUR0014_RS23835

4. nitric oxide dioxygenase, EC 1.14.12.17
   Nicotinamide adenine dinucleotide - reduced + 2 Nitric oxide + 2 O2 => proton + Nicotinamide adenine dinucleotide + 2 Nitrate  (cytosol)
   Genes: 527020.3.5452_87.peg

5. nitric oxide dioxygenase, EC 1.14.12.17
   Nicotinamide adenine dinucleotide phosphate - reduced + 2 Nitric oxide + 2 O2 => proton + Nicotinamide adenine dinucleotide phosphate + 2 Nitrate  (cytosol)
   Genes: 527020.3.5452_87.peg